One subsystem of AGORA2 Campylobacter jejuni subsp doylei 269 97, a genome-scale metabolic model of Campylobacter jejuni subsp doylei 269 97, version 2.01: 7 reactions and 9 genes.

1. Formate Dehydrogenase, EC 1.2.1.2
   Formate + NAD+ → CO2 + NADH  (cytosol)
   Genes: JJD26997_RS08635

2. Formamide hydro-lyase
   Formamide ⇌ hydrogen cyanide + H2O  (cytosol)
   Genes: JJD26997_RS06765 or JJD26997_RS06770

3. Glycolaldehyde dehydrogenase, EC 1.2.1.21
   glycolaldehyde + H2O + NAD+ ⇌ glycolate + 2 H+ + NADH  (cytosol)
   Genes: JJD26997_RS06735

4. Glycolate oxidase, EC 1.1.3.15
   glycolate + O2 → glyoxylate + Hydrogen peroxide  (cytosol)
   Genes: JJD26997_RS02370

5. Glyoxylate Oxidase
   glyoxylate + H2O + NAD+ → 2 H+ + NADH + oxalate(2-)  (cytosol)
   Genes: WP_011990529.1

6. Glyoxylate:NADP+ oxidoreductase (CoA-oxalylating)
   CoA + glyoxylate + NADP+ ⇌ NADPH + oxalyl-CoA  (cytosol)
   Genes: WP_041176660.1 or WP_029588223.1 or WP_011990833.1

7. (S)-2-Hydroxy-acid:oxygen 2-oxidoreductase
   O2 + (S)-2-Hydroxy acid ⇌ 2-Oxocarboxylate + Hydrogen peroxide  (cytosol)
   Genes: JJD26997_RS02370

Subsystem: Glyoxylate and dicarboxylate metabolism